AGORA 1.03 Campylobacter rectus RM3267: Peptide metabolism
Organism: Campylobacter rectus RM3267
18 reactions and 5 genes.

1. Hydrolysis of L-alanyl-L-aspartate
   L-alanyl-L-aspartate + H2O <=> L-alanine + L-aspartate(1-)  (cytosol)
   Genes: g.2258.peg.778 or g.2258.peg.950 or g.2258.peg.2813 or g.2258.peg.474 or g.2258.peg.2452

2. Hydrolysis of L-alanyl-L-glutamine
   L-alanyl-L-glutamine + H2O <=> L-alanine + L-glutamine  (cytosol)
   Genes: g.2258.peg.778 or g.2258.peg.950 or g.2258.peg.2813 or g.2258.peg.474 or g.2258.peg.2452

3. Hydrolysis of L-alanyl-L-glutamate
   L-alanyl-L-glutamate + H2O <=> L-alanine + L-glutamate(1-)  (cytosol)
   Genes: g.2258.peg.778 or g.2258.peg.950 or g.2258.peg.2813 or g.2258.peg.474 or g.2258.peg.2452

4. Hydrolysis of L-alanylglycine
   L-alanylglycine + H2O <=> L-alanine + Glycine  (cytosol)
   Genes: g.2258.peg.778 or g.2258.peg.950 or g.2258.peg.2813 or g.2258.peg.474 or g.2258.peg.2452

5. Hydrolysis of L-alanyl-L-histidine
   L-alanyl-L-histidine + H2O <=> L-alanine + L-histidine  (cytosol)
   Genes: g.2258.peg.778 or g.2258.peg.950 or g.2258.peg.2813 or g.2258.peg.474 or g.2258.peg.2452

6. Hydrolysis of L-alanyl-L-leucine
   L-alanyl-L-leucine + H2O <=> L-alanine + L-leucine  (cytosol)
   Genes: g.2258.peg.778 or g.2258.peg.950 or g.2258.peg.2813 or g.2258.peg.474 or g.2258.peg.2452

7. Hydrolysis of L-alanyl-L-threonine
   L-alanyl-L-threonine + H2O <=> L-alanine + L-threonine  (cytosol)
   Genes: g.2258.peg.778 or g.2258.peg.950 or g.2258.peg.2813 or g.2258.peg.474 or g.2258.peg.2452

8. Hydrolysis of L-methionyl-L-alanine
   H2O + L-methionyl-L-alanine <=> L-alanine + L-methionine  (cytosol)
   Genes: g.2258.peg.778 or g.2258.peg.950 or g.2258.peg.2813 or g.2258.peg.474 or g.2258.peg.2452

9. Hydrolysis of Glycyl-L-methionine
   Glycyl-L-methionine + H2O <=> Glycine + L-methionine  (cytosol)
   Genes: g.2258.peg.778 or g.2258.peg.950 or g.2258.peg.2813 or g.2258.peg.474 or g.2258.peg.2452

10. Hydrolysis of Glycyl-L-asparagine
   Glycyl-L-asparagine + H2O <=> L-asparagine + Glycine  (cytosol)
   Genes: g.2258.peg.778 or g.2258.peg.950 or g.2258.peg.2813 or g.2258.peg.474 or g.2258.peg.2452

11. Hydrolysis of Glycyl-L-aspartate
   Glycyl-L-aspartate + H2O <=> L-aspartate(1-) + Glycine  (cytosol)
   Genes: g.2258.peg.778 or g.2258.peg.950 or g.2258.peg.2813 or g.2258.peg.474 or g.2258.peg.2452

12. Hydrolysis of Glycyl-L-glutamine
   Glycyl-L-glutamine + H2O <=> L-glutamine + Glycine  (cytosol)
   Genes: g.2258.peg.778 or g.2258.peg.950 or g.2258.peg.2813 or g.2258.peg.474 or g.2258.peg.2452

13. Hydrolysis of Glycyl-L-glutamate
   Glycyl-L-glutamate + H2O <=> L-glutamate(1-) + Glycine  (cytosol)
   Genes: g.2258.peg.778 or g.2258.peg.950 or g.2258.peg.2813 or g.2258.peg.474 or g.2258.peg.2452

14. Hydrolysis of Glycylleucine, EC 3.4.11.2
   Glycylleucine + H2O <=> Glycine + L-leucine  (cytosol)
   Genes: g.2258.peg.778 or g.2258.peg.950 or g.2258.peg.2813 or g.2258.peg.474 or g.2258.peg.2452

15. Hydrolysis of Glycylphenylalanine, EC 3.4.11.2, 3.4.13
   Glycylphenylalanine + H2O <=> Glycine + L-phenylalanine  (cytosol)
   Genes: g.2258.peg.778 or g.2258.peg.950 or g.2258.peg.2813 or g.2258.peg.474 or g.2258.peg.2452

16. Hydrolysis of Prolylglycine, EC 3.4.13.18
   Glycylproline + H2O <=> Glycine + L-proline  (cytosol)
   Genes: g.2258.peg.778 or g.2258.peg.950 or g.2258.peg.2813 or g.2258.peg.474 or g.2258.peg.2452

17. Hydrolysis of Glycyl-L-tyrosine
   Glycyl-L-tyrosine + H2O <=> Glycine + L-tyrosine  (cytosol)
   Genes: g.2258.peg.778 or g.2258.peg.950 or g.2258.peg.2813 or g.2258.peg.474 or g.2258.peg.2452

18. Gly-Cys aminopeptidase
   Gly-Cys + H2O => L-cysteine + Glycine  (cytosol)
   Genes: g.2258.peg.778 or g.2258.peg.950 or g.2258.peg.2813 or g.2258.peg.474 or g.2258.peg.2452

Genes: g.2258.peg.778, g.2258.peg.950, g.2258.peg.2813, g.2258.peg.474, g.2258.peg.2452